The Consensus Genome-Scale Metabolic Model of Yeast (hongzhonglu/digital_cell_course): Starch and sucrose metabolism
Organism: Saccharomyces cerevisiae S288C
10 reactions and 23 genes.

- UDP-D-glucose [cytoplasm] → (1->3)-beta-D-glucan [cell envelope] + H+ [cytoplasm] + UDP [cytoplasm]. 1,3-beta-glucan synthase (EC 2.4.1.34), encoded by (RHO1 [YPR165W] and FKS1 [YLR342W]) or (RHO1 [YPR165W] and GSC2 [YGR032W]) or (RHO1 [YPR165W] and FKS3 [YMR306W]). PMID 7649185. MetaNetX ID curated (PR #220)
- UDP-D-glucose [cytoplasm] → (1->6)-beta-D-glucan [cell envelope] + H+ [cytoplasm] + UDP [cytoplasm]. 1,6-beta-glucan synthase, encoded by SKN1 [YGR143W] or KRE6 [YPR159W]. PMID 8321211.
- H2O + trehalose → 2 D-glucose in the vacuole. alpha,alpha-trehalase (EC 3.2.1.28), encoded by ATH1 [YPR026W] or NTH2 [YBR001C].
- D-glucose 6-phosphate + UDP-D-glucose → alpha,alpha-trehalose 6-phosphate + H+ + UDP in the cytoplasm. alpha,alpha-trehalose-phosphate synthase (UDP-forming) (EC 2.4.1.15, 3.1.3.12), encoded by (TPS1 [YBR126C] and TPS2 [YDR074W] and TSL1 [YML100W]) or (TPS1 [YBR126C] and TPS2 [YDR074W] and TPS3 [YMR261C]). PMID 21623372. MetaNetX ID curated (PR #220)
- alpha,alpha-trehalose 6-phosphate + H2O → phosphate + trehalose in the cytoplasm. trehalose-phosphatase (EC 2.4.1.15, 3.1.3.12), encoded by (TPS1 [YBR126C] and TPS2 [YDR074W] and TSL1 [YML100W]) or (TPS1 [YBR126C] and TPS2 [YDR074W] and TPS3 [YMR261C]). PMID 21623372.
- H2O + trehalose → 2 D-glucose in the cytoplasm. alpha,alpha-trehalase (EC 3.2.1.28), encoded by NTH1 [YDR001C]. PMID 8764988.
- (1->3)-beta-D-glucan + H2O → D-glucose in the extracellular. exo-1,3-beta-glucan glucohydrase (EC 3.2.1.58, 3.2.1.6), encoded by EXG2 [YDR261C] or BGL2 [YGR282C] or EXG1 [YLR300W] or DSE4 [YNR067C] or SPR1 [YOR190W]. PMID 8458852.
- UDP-D-glucose → glycogen + H+ + UDP in the cytoplasm. glycogen (starch) synthase (EC 2.4.1.11, 2.4.1.186), encoded by (GSY1 [YFR015C] and GLG2 [YJL137C]) or (GSY1 [YFR015C] and GLG1 [YKR058W]) or (GLG2 [YJL137C] and GSY2 [YLR258W]) or (GLG1 [YKR058W] and GSY2 [YLR258W]). PMID 8900126. MetaNetX ID curated (PR #220) | model.S(610,399) curated (PR #222)
- glycogen + H2O → D-glucose in the cytoplasm. glucan 1,4-alpha-glucosidase (EC 2.4.1.25, 3.2.1.33), encoded by GDB1 [YPR184W]. PMID 11094287.
- H2O + 6-O-alpha-D-glucopyranosyl-D-fructofuranose → D-fructose + D-glucose in the cytoplasm. alpha-glucosidase (EC 3.2.1.20), no gene assigned. added after the Biolog update (PR #149); sabiork:11700;6-O-alpha-D-glucopyranosyl-D-fructofuranose_C Source